A KEGG organism pathway
Organism: Allobosea sp. F3-2 (Prokaryotes > Bacteria > Alphaproteobacteria > Allobosea)
Projected from a reference pathway through KEGG orthologs, so not all of it need apply to this organism.

[Genes]
FQV39_14175: 30S ribosomal protein S1 [K02945]
FQV39_02275: 30S ribosomal protein S2 [K02967]
rpsC (FQV39_01255): 30S ribosomal protein S3 [K02982]
rpsD (FQV39_00245): 30S ribosomal protein S4 [K02986]
FQV39_01310: 30S ribosomal protein S5 [K02988]
FQV39_02130: 30S ribosomal protein S6 [K02990]
rpsG (FQV39_01205): 30S ribosomal protein S7 [K02992]
rpsH (FQV39_01295): 30S ribosomal protein S8 [K02994]
rpsI (FQV39_08310): 30S ribosomal protein S9 [K02996]
rpsJ (FQV39_01220): 30S ribosomal protein S10 [K02946]
rpsK (FQV39_01345): 30S ribosomal protein S11 [K02948]
FQV39_01200: 30S ribosomal protein S12 [K02950]
rpsM (FQV39_01340): 30S ribosomal protein S13 [K02952]
rpsN (FQV39_01290): 30S ribosomal protein S14 [K02954]
rpsO (FQV39_19640): 30S ribosomal protein S15 [K02956]
rpsP (FQV39_27260): 30S ribosomal protein S16 [K02959]
rpsQ (FQV39_01270): 30S ribosomal protein S17 [K02961]
rpsR (FQV39_02125): 30S ribosomal protein S18 [K02963]
rpsS (FQV39_01245): 30S ribosomal protein S19 [K02965]
FQV39_18505: 30S ribosomal protein S20 [K02968]
rpsU (FQV39_22620): 30S ribosomal protein S21 [K02970]
rpsU (FQV39_25690): 30S ribosomal protein S21 [K02970]
rpsU (FQV39_17685): 30S ribosomal protein S21 [K02970]
FQV39_01175: 50S ribosomal protein L1 [K02863]
rplB (FQV39_01240): 50S ribosomal protein L2 [K02886]
FQV39_01225: 50S ribosomal protein L3 [K02906]
rplD (FQV39_01230): 50S ribosomal protein L4 [K02926]
rplE (FQV39_01285): 50S ribosomal protein L5 [K02931]
FQV39_01300: 50S ribosomal protein L6 [K02933]
FQV39_01185: 50S ribosomal protein L7/L12 [K02935]
FQV39_02115: 50S ribosomal protein L9 [K02939]
FQV39_01180: 50S ribosomal protein L10 [K02864]
rplK (FQV39_01170): 50S ribosomal protein L11 [K02867]
rplM (FQV39_08315): 50S ribosomal protein L13 [K02871]
rplN (FQV39_01275): 50S ribosomal protein L14 [K02874]
FQV39_01320: 50S ribosomal protein L15 [K02876]
rplP (FQV39_01260): 50S ribosomal protein L16 [K02878]
FQV39_01355: 50S ribosomal protein L17 [K02879]
FQV39_01305: 50S ribosomal protein L18 [K02881]
FQV39_27160: 50S ribosomal protein L19 [K02884]
rplT (FQV39_11935): 50S ribosomal protein L20 [K02887]
rplU (FQV39_24410): 50S ribosomal protein L21 [K02888]
FQV39_01250: 50S ribosomal protein L22 [K02890]
FQV39_01235: 50S ribosomal protein L23 [K02892]
FQV39_01280: 50S ribosomal protein L24 [K02895]
FQV39_26815: 50S ribosomal protein L25/general stress protein Ctc [K02897]
FQV39_24405: 50S ribosomal protein L27 [K02899]
FQV39_24340: 50S ribosomal protein L28 [K02902]
FQV39_01265: 50S ribosomal protein L29 [K02904]
rpmD (FQV39_01315): 50S ribosomal protein L30 [K02907]
FQV39_25765: 50S ribosomal protein L31 [K02909]
FQV39_25160: 50S ribosomal protein L32 [K02911]
rpmG (FQV39_07260): 50S ribosomal protein L33 [K02913]
FQV39_19220: 50S ribosomal protein L34 [K02914]
rpmI (FQV39_11940): 50S ribosomal protein L35 [K02916]
FQV39_22580: 50S ribosomal protein L36 [K02919]
FQV39_15360: 16S ribosomal RNA [K01977]
FQV39_15345: 23S ribosomal RNA [K01980]
rrf (FQV39_15340): 5S ribosomal RNA [K01985]

Name of this pathway: Ribosome - Allobosea sp. F3-2
KEGG pathway bof03010
Class: Genetic Information Processing > Translation
